One subsystem of GCA_036503815.1 (dienerlab/2026_strain_course), a genome-scale metabolic model of an organism or community that the file does not name: 8 reactions and 8 genes.

1. hydrogen-carbonate:L-glutamine amido-ligase (ADP-forming, carbamate-phosphorylating), EC 6.3.5.5
   H2O + 2 ATP + L-Glutamine + H2CO3 => Phosphate + 2 H+ + 2 ADP + L-Glutamate + Carbamoylphosphate  (cytosol)
   Genes: AP027764_1_3785 and AP027764_1_3786
   KEGG R00575; MetaNetX MNXR96485

2. Carbamoyl-phosphate:L-aspartate carbamoyltransferase, EC 2.1.3.2
   Carbamoylphosphate + L-Aspartate <=> Phosphate + H+ + N-Carbamoyl-L-aspartate  (cytosol)
   Genes: AP027764_1_4016 or AP027764_1_4017
   KEGG R01397; MetaNetX MNXR96080

3. (S)-Dihydroorotate amidohydrolase, EC 3.5.2.3
   H2O + S-Dihydroorotate <=> H+ + N-Carbamoyl-L-aspartate  (cytosol)
   Genes: AP027764_1_2764
   KEGG R01993; MetaNetX MNXR97428

4. rxn07456, EC 6.3.5.5
   NH3 + 2 ATP + H2CO3 => Phosphate + 2 H+ + 2 ADP + Carbamoylphosphate  (cytosol)
   Genes: AP027764_1_3785 and AP027764_1_3786
   KEGG R07641; MetaNetX MNXR96486

5. (S)-dihydroorotate:quinone oxidoreductase, EC 1.3.5.2
   S-Dihydroorotate + Ubiquinone-8 => Orotate + Ubiquinol-8  (cytosol)
   Genes: AP027764_1_2888

6. Orotidine-5'-phosphate:diphosphate phospho-alpha-D-ribosyl-transferase, EC 2.4.2.10
   PRPP + Orotate => PPi + H+ + Orotidylic acid  (cytosol)
   Genes: AP027764_1_81
   KEGG R01870; MetaNetX MNXR102231

7. orotidine-5'-phosphate carboxy-lyase (UMP-forming), EC 4.1.1.23
   H+ + Orotidylic acid => CO2 + UMP  (cytosol)
   Genes: AP027764_1_2562
   KEGG R00965; MetaNetX MNXR102190

8. 5-fluorouridine monophosphate:diphosphate phospho-alpha-D-ribosyl-transferase, EC 2.4.2.10
   PRPP + 5-FU => PPi + 5-Fluorouridine monophosphate  (cytosol)
   Genes: AP027764_1_81
   KEGG R08231; MetaNetX MNXR95071

Genes: AP027764_1_3785, AP027764_1_3786, AP027764_1_2562, AP027764_1_4016, AP027764_1_4017, AP027764_1_81, AP027764_1_2764, AP027764_1_2888

Subsystem: UMP biosynthesis II